# Galactose metabolism - Citrobacter sp. Y3
KEGG pathway ciy00052
Organism: Citrobacter sp. Y3 (Prokaryotes > Bacteria > Enterobacteria > Citrobacter)
Projected from a reference pathway through KEGG orthologs, so not all of it need apply to this organism.
Only part of this genome's gene assignments is listed here.
Class: Metabolism > Carbohydrate metabolism

Galactose degradation, Leloir pathway, galactose => alpha-D-glucose-1P (module M00632, complete in this genome):
1. D-Galactose <=> alpha-D-Galactose (R10619, EC 5.1.3.3). Catalysed by aldose 1-epimerase: galM (HAP28_08385).
2. alpha-D-Galactose => alpha-D-Galactose 1-phosphate. ATP + alpha-D-Galactose <=> ADP + alpha-D-Galactose 1-phosphate (R01092, EC 2.7.1.6). Catalysed by galactokinase: galK (HAP28_08390).
3. alpha-D-Galactose 1-phosphate + UDP-glucose <=> UDP-alpha-D-galactose + D-Glucose 1-phosphate. UDP-glucose + alpha-D-Galactose 1-phosphate <=> D-Glucose 1-phosphate + UDP-alpha-D-galactose (R00955, EC 2.7.7.12). Catalysed by UDPglucose--hexose-1-phosphate uridylyltransferase: galT (HAP28_08395).
4. UDP-alpha-D-galactose <=> UDP-glucose. UDP-glucose <=> UDP-alpha-D-galactose (R00291, EC 5.1.3.2). Catalysed by UDP-glucose 4-epimerase: galE (HAP28_08400).

Further reactions:
  D-Galactonate => 2-Dehydro-3-deoxy-D-galactonate. D-Galactonate <=> 2-Dehydro-3-deoxy-D-galactonate + H2O (R03033, EC 4.2.1.6). Catalysed by galactonate dehydratase: dgoD (HAP28_00045).
  D-Tagatose 6-phosphate <=> D-Tagatose 1,6-bisphosphate. D-Tagatose 6-phosphate + ATP <=> D-Tagatose 1,6-bisphosphate + ADP (R03236, EC 2.7.1.11). Catalysed by 6-phosphofructokinase 1: HAP28_24355; 6-phosphofructokinase 2: pfkB (HAP28_10945).
  D-Tagatose 1,6-bisphosphate <=> Glycerone phosphate + D-Glyceraldehyde 3-phosphate (R01069, EC 4.1.2.40). Catalysed by tagatose 1,6-diphosphate aldolase GatY/KbaY: kbaY (HAP28_03110); D-tagatose-1,6-bisphosphate aldolase subunit GatZ/KbaZ: kbaZ (HAP28_03145).
  D-Tagatose 6-phosphate <=> D-Tagatose 1,6-bisphosphate. CTP + D-Tagatose 6-phosphate <=> CDP + D-Tagatose 1,6-bisphosphate (R03237, EC 2.7.1.11). Catalysed by 6-phosphofructokinase 1: HAP28_24355; 6-phosphofructokinase 2: pfkB.
  D-Tagatose 6-phosphate <=> D-Tagatose 1,6-bisphosphate. UTP + D-Tagatose 6-phosphate <=> UDP + D-Tagatose 1,6-bisphosphate (R03238, EC 2.7.1.11). Catalysed by 6-phosphofructokinase 1: HAP28_24355; 6-phosphofructokinase 2: pfkB.
  D-Tagatose 6-phosphate <=> D-Tagatose 1,6-bisphosphate. ITP + D-Tagatose 6-phosphate <=> IDP + D-Tagatose 1,6-bisphosphate (R03239, EC 2.7.1.11). Catalysed by 6-phosphofructokinase 1: HAP28_24355; 6-phosphofructokinase 2: pfkB.
  D-Galactose <=> D-Tagatose (R13545, EC 5.3.1.4). Catalysed by L-arabinose isomerase: araA (HAP28_05285).
  alpha-D-Glucose <=> alpha-D-Glucose 6-phosphate. ATP + alpha-D-Glucose <=> ADP + alpha-D-Glucose 6-phosphate (R01786, EC 2.7.1.2). Catalysed by glucokinase: glk (HAP28_18100).
  D-Glucose 1-phosphate <=> UDP-glucose. UTP + D-Glucose 1-phosphate <=> Diphosphate + UDP-glucose (R00289, EC 2.7.7.9). Catalysed by UTP--glucose-1-phosphate uridylyltransferase: galU (HAP28_13165), galF (HAP28_16215).
  D-Glucose 1-phosphate <=> alpha-D-Glucose 6-phosphate (R00959, EC 5.4.2.2). Catalysed by phosphoglucomutase: pgm (HAP28_08000).
  N-Acetyl-D-galactosamine => N-Acetyl-D-galactosamine 6-phosphate. N-Acetyl-D-galactosamine + Protein N(pi)-phospho-L-histidine <=> N-Acetyl-D-galactosamine 6-phosphate + Protein histidine (R08366, EC 2.7.1.-). Catalysed by N-acetylgalactosamine PTS system EIIB component: agaV (HAP28_03140).
  N-Acetyl-D-galactosamine 6-phosphate => D-Galactosamine 6-phosphate. N-Acetyl-D-galactosamine 6-phosphate + H2O <=> D-Galactosamine 6-phosphate + Acetate (R05168, EC 3.5.1.-). Catalysed by N-acetylgalactosamine-6-phosphate deacetylase: nagA (HAP28_03120).
  D-Galactosamine => D-Galactosamine 6-phosphate. D-Galactosamine + Protein N(pi)-phospho-L-histidine <=> D-Galactosamine 6-phosphate + Protein histidine (R08367, EC 2.7.1.-). Catalysed by galactosamine PTS system EIIB component: agaB (HAP28_03105); galactosamine PTS system EIIC component: agaC (HAP28_03100); galactosamine PTS system EIID component: agaD (HAP28_03095).

Modules complete in this genome:
  Galactonate degradation, De Ley-Doudoroff pathway, galactonate => glycerate-3P (M00552)
  Galactose degradation, Leloir pathway, galactose => alpha-D-glucose-1P (M00632)
  UDP-Gal biosynthesis, Gal => UDP-Gal (M00554)
